PreQ0 Metabolism (SMP0466565)

Organism: Yersinia kristensenii ATCC 33638
Category: Metabolite Pathway / Metabolic
Propagated by homology from SMP0001907

Description:
PreQ0 or 7-cyano-7-carbaguanine is biosynthesized by degrading GTP. GTP first interacts with water through a GTP cyclohydrolase resulting in the release of a formate, a hydrogen ion and a 7,8-dihydroneopterin 3'-triphosphate. The latter compound then interacts with water through a 6-carboxy-5,6,7,8-tetrahydropterin synthase resulting in a acetaldehyde, triphosphate, 2 hydrogen ion and 6-carboxy-5,6,7,8-tetrahydropterin. The latter compound then reacts spontaneously with a hydrogen ion resulting in the release of a ammonium molecule and a 7-carboxy-7-deazaguanine. This compound then interacts with ATP and ammonium through 7-cyano-7-deazaguanine synthase resulting in the release of water, phosphate, ADP, hydrogen ion and a 7-cyano-7-carbaguanine. The degradation of 7-cyano-7-deazaguanine can lead to produce a preQ1 or a queuine by reacting with 3 hydrogen ions and 2 NADPH through a 7-cyano-7-deazaguanine reductase. PreQ1 then interacts with a guanine 34 in tRNA through a tRNA-guanine transglycosylase resulting in a release of a guanine and a 7-aminomethyl-7-deazaguanosine 34 in tRNA. This nucleic acid then interacts with SAM through a S-adenosylmethionine tRNA ribosyltransferase-isomerase resulting in a release of a hydrogen ion, L-methionine, adenine and an epoxyqueuosine